# 2-Oxocarboxylic acid metabolism - Lysinibacillus sp. B2A1
KEGG pathway lyb01210
Organism: Lysinibacillus sp. B2A1 (Prokaryotes > Bacteria > Bacilli > Lysinibacillus)
Genes are placed on KEGG's reference pathway by orthology. The organism may not use every step.
Class: Pathway map

[Citrate cycle, first carbon oxidation, oxaloacetate => 2-oxoglutarate (module M00010, complete in this genome)]
(1) Oxaloacetate + Acetyl-CoA => Citrate. Citrate + CoA <=> Acetyl-CoA + H2O + Oxaloacetate (R00351, EC 2.3.3.1, 2.3.3.5). Catalysed by citrate synthase: C3943_10210.
(2) Citrate => Isocitrate. Citrate <=> cis-Aconitate + H2O (R01325, EC 4.2.1.3). Catalysed by aconitate hydratase: acnA (C3943_16040). Then: Isocitrate <=> cis-Aconitate + H2O (R01900, EC 4.2.1.3). Catalysed by aconitate hydratase: acnA. Alternatively: Citrate <=> Isocitrate (R01324, EC 4.2.1.3). Catalysed by aconitate hydratase: acnA.
(3) Isocitrate => 2-Oxoglutarate. Isocitrate + NADP+ <=> Oxalosuccinate + NADPH + H+ (R01899, EC 1.1.1.42). Catalysed by isocitrate dehydrogenase: C3943_10215. Then: Oxalosuccinate <=> 2-Oxoglutarate + CO2 (R00268, EC 1.1.1.42). Catalysed by isocitrate dehydrogenase: C3943_10215. Alternatively: Isocitrate + NADP+ <=> 2-Oxoglutarate + CO2 + NADPH + H+ (R00267, EC 1.1.1.42). Catalysed by isocitrate dehydrogenase: C3943_10215.

[Ornithine biosynthesis, glutamate => ornithine (module M00028, complete in this genome)]
(1) L-Glutamate => N-Acetyl-L-glutamate. Acetyl-CoA + L-Glutamate <=> CoA + N-Acetyl-L-glutamate (R00259, EC 2.3.1.1). Catalysed by glutamate N-acetyltransferase / amino-acid N-acetyltransferase: C3943_09990.
(2) N-Acetyl-L-glutamate => N-Acetyl-L-glutamate 5-phosphate. ATP + N-Acetyl-L-glutamate <=> ADP + N-Acetyl-L-glutamate 5-phosphate (R02649, EC 2.7.2.8). Catalysed by acetylglutamate kinase: argB (C3943_09995).
(3) N-Acetyl-L-glutamate 5-phosphate => N-Acetyl-L-glutamate 5-semialdehyde. N-Acetyl-L-glutamate 5-semialdehyde + Orthophosphate + NADP+ <=> N-Acetyl-L-glutamate 5-phosphate + NADPH + H+ (R03443, EC 1.2.1.38). Catalysed by N-acetyl-gamma-glutamyl-phosphate reductase: C3943_09985.
(4) N-Acetyl-L-glutamate 5-semialdehyde => N-Acetylornithine. N-Acetylornithine + 2-Oxoglutarate <=> N-Acetyl-L-glutamate 5-semialdehyde + L-Glutamate (R02283, EC 2.6.1.11). Catalysed by acetylornithine/N-succinyldiaminopimelate aminotransferase: C3943_10000.
(5) N-Acetylornithine => L-Ornithine. N-Acetylornithine + L-Glutamate <=> L-Ornithine + N-Acetyl-L-glutamate (R02282, EC 2.3.1.35). Catalysed by glutamate N-acetyltransferase / amino-acid N-acetyltransferase: C3943_09990.

[Leucine biosynthesis, 2-oxoisovalerate => 2-oxoisocaproate (module M00432, complete in this genome)]
(1) 3-Methyl-2-oxobutanoic acid + Acetyl-CoA => alpha-Isopropylmalate. alpha-Isopropylmalate + CoA <=> Acetyl-CoA + 3-Methyl-2-oxobutanoic acid + H2O (R01213, EC 2.3.3.13). Catalysed by 2-isopropylmalate synthase: C3943_14680, C3943_24945.
(2) alpha-Isopropylmalate => (2R,3S)-3-Isopropylmalate. alpha-Isopropylmalate <=> 2-Isopropylmaleate + H2O (R03968, EC 4.2.1.33). Catalysed by 3-isopropylmalate/(R)-2-methylmalate dehydratase large subunit: leuC (C3943_14690); 3-isopropylmalate/(R)-2-methylmalate dehydratase small subunit: leuD (C3943_14695). Then: (2R,3S)-3-Isopropylmalate <=> 2-Isopropylmaleate + H2O (R04001, EC 4.2.1.33). Catalysed by 3-isopropylmalate/(R)-2-methylmalate dehydratase large subunit: leuC; 3-isopropylmalate/(R)-2-methylmalate dehydratase small subunit: leuD.
(3) (2R,3S)-3-Isopropylmalate => 4-Methyl-2-oxopentanoate. (2R,3S)-3-Isopropylmalate + NAD+ <=> (2S)-2-Isopropyl-3-oxosuccinate + NADH + H+ (R04426, EC 1.1.1.85). Catalysed by 3-isopropylmalate dehydrogenase: leuB (C3943_14685). Then: 4-Methyl-2-oxopentanoate + CO2 <=> (2S)-2-Isopropyl-3-oxosuccinate (R01652). Non-enzymatic.

[Valine/isoleucine biosynthesis, pyruvate => valine / 2-oxobutanoate => isoleucine (module M00019, partly present)]
(1) Pyruvate => (S)-2-Acetolactate. (S)-2-Acetolactate + CO2 <=> 2 Pyruvate (R00226, EC 2.2.1.6). Catalysed by acetolactate synthase I/II/III large subunit: ilvB (C3943_14665); acetolactate synthase I/III small subunit: C3943_14670.
(2) (S)-2-Acetolactate <=> 3-Hydroxy-3-methyl-2-oxobutanoic acid (R05071, EC 1.1.1.86). Catalysed by ketol-acid reductoisomerase: C3943_14675.
(3) 3-Hydroxy-3-methyl-2-oxobutanoic acid => (R)-2,3-Dihydroxy-3-methylbutanoate. (R)-2,3-Dihydroxy-3-methylbutanoate + NADP+ <=> 3-Hydroxy-3-methyl-2-oxobutanoic acid + NADPH + H+ (R04440, EC 1.1.1.86). Catalysed by ketol-acid reductoisomerase: C3943_14675.
Alternative to steps 2-3: (S)-2-Acetolactate => (R)-2,3-Dihydroxy-3-methylbutanoate. (R)-2,3-Dihydroxy-3-methylbutanoate + NADP+ <=> (S)-2-Acetolactate + NADPH + H+ (R04439, EC 1.1.1.86). Catalysed by ketol-acid reductoisomerase: C3943_14675.
(4) (R)-2,3-Dihydroxy-3-methylbutanoate => 3-Methyl-2-oxobutanoic acid. (R)-2,3-Dihydroxy-3-methylbutanoate <=> 3-Methyl-2-oxobutanoic acid + H2O (R04441, EC 4.2.1.9). Catalysed by dihydroxy-acid dehydratase: ilvD (C3943_14660).
(5) 3-Methyl-2-oxobutanoic acid <=> L-Valine. Reaction R01214. No gene is listed for this step.
(6) New starting compound: 2-Oxobutanoate => (S)-2-Aceto-2-hydroxybutanoate. Pyruvate + 2-Oxobutanoate <=> (S)-2-Aceto-2-hydroxybutanoate + CO2 (R08648, EC 2.2.1.6). Catalysed by acetolactate synthase I/II/III large subunit: ilvB; acetolactate synthase I/III small subunit: C3943_14670.
(7) (S)-2-Aceto-2-hydroxybutanoate <=> (R)-3-Hydroxy-3-methyl-2-oxopentanoate (R05069, EC 1.1.1.86). Catalysed by ketol-acid reductoisomerase: C3943_14675.
(8) (R)-3-Hydroxy-3-methyl-2-oxopentanoate => (R)-2,3-Dihydroxy-3-methylpentanoate. (R)-2,3-Dihydroxy-3-methylpentanoate + NADP+ <=> (R)-3-Hydroxy-3-methyl-2-oxopentanoate + NADPH + H+ (R05068, EC 1.1.1.86). Catalysed by ketol-acid reductoisomerase: C3943_14675.
(9) (R)-2,3-Dihydroxy-3-methylpentanoate => (S)-3-Methyl-2-oxopentanoic acid. (R)-2,3-Dihydroxy-3-methylpentanoate <=> (S)-3-Methyl-2-oxopentanoic acid + H2O (R05070, EC 4.2.1.9). Catalysed by dihydroxy-acid dehydratase: ilvD.
(10) (S)-3-Methyl-2-oxopentanoic acid <=> L-Isoleucine. Reaction R02199. No gene is listed for this step.

[Isoleucine biosynthesis, pyruvate => 2-oxobutanoate (module M00535, partly present)]
(1) Pyruvate => (R)-2-Methylmalate. Reaction R07399. No gene is listed for this step.
(2) (R)-2-Methylmalate => 2-Methylmaleate. (R)-2-Methylmalate <=> 2-Methylmaleate + H2O (R03896, EC 4.2.1.35). Catalysed by 3-isopropylmalate/(R)-2-methylmalate dehydratase large subunit: leuC; 3-isopropylmalate/(R)-2-methylmalate dehydratase small subunit: leuD.
(3) 2-Methylmaleate => D-erythro-3-Methylmalate. 2-Methylmaleate + H2O <=> D-erythro-3-Methylmalate (R03898, EC 4.2.1.35). Catalysed by 3-isopropylmalate/(R)-2-methylmalate dehydratase large subunit: leuC; 3-isopropylmalate/(R)-2-methylmalate dehydratase small subunit: leuD.
(4) D-erythro-3-Methylmalate => 2-Oxobutanoate. 2-Oxobutanoate + CO2 + NADH + H+ <=> D-erythro-3-Methylmalate + NAD+ (R00994, EC 1.1.1.85). Catalysed by 3-isopropylmalate dehydrogenase: leuB.

[Further reactions]
L-Aspartate => 4-Phospho-L-aspartate. ATP + L-Aspartate <=> ADP + 4-Phospho-L-aspartate (R00480, EC 2.7.2.4). Catalysed by aspartate kinase: C3943_10640, C3943_18620.
4-Phospho-L-aspartate => L-Aspartate 4-semialdehyde. L-Aspartate 4-semialdehyde + Orthophosphate + NADP+ <=> 4-Phospho-L-aspartate + NADPH + H+ (R02291, EC 1.2.1.11). Catalysed by aspartate-semialdehyde dehydrogenase: C3943_06435.
Links 2-Oxoglutarate + L-Phenylalanine and L-Glutamate + Phenylpyruvate. L-Phenylalanine + 2-Oxoglutarate <=> Phenylpyruvate + L-Glutamate (R00694, EC 2.6.1.1). Catalysed by aspartate aminotransferase: C3943_09060.
Links 2-Oxoglutarate + L-Tyrosine and L-Glutamate + 3-(4-Hydroxyphenyl)pyruvate. L-Tyrosine + 2-Oxoglutarate <=> 3-(4-Hydroxyphenyl)pyruvate + L-Glutamate (R00734, EC 2.6.1.1). Catalysed by aspartate aminotransferase: C3943_09060.
2-Oxoglutarate => Succinyl-CoA. 2 Reduced ferredoxin + Succinyl-CoA + CO2 + 2 H+ <=> 2 Oxidized ferredoxin + 2-Oxoglutarate + CoA (R01197, EC 1.2.7.11, 1.2.7.3). Catalysed by 2-oxoglutarate/2-oxoacid ferredoxin oxidoreductase subunit alpha: C3943_06550; 2-oxoglutarate/2-oxoacid ferredoxin oxidoreductase subunit beta: C3943_06555.
2-Oxoglutarate => Succinyl-CoA. 2-Oxoglutarate + CoA + NAD+ <=> Succinyl-CoA + CO2 + NADH + H+ (R08549, EC 1.2.1.105). Catalysed by 2-oxoglutarate dehydrogenase E1 component: C3943_16975; dihydrolipoyl dehydrogenase: lpdA (C3943_04710), lpdA (C3943_05180), lpdA (C3943_13755), lpdA (C3943_22930), lpdA (C3943_26650); 2-oxoglutarate dehydrogenase E2 component (dihydrolipoamide succinyltransferase): C3943_16970.
2-Oxoadipate => Glutaryl-CoA. 2-Oxoadipate + CoA + NAD+ <=> Glutaryl-CoA + CO2 + NADH + H+ (R01933, EC 1.2.1.-). Catalysed by dihydrolipoyl dehydrogenase: lpdA; 2-oxoglutarate dehydrogenase E2 component (dihydrolipoamide succinyltransferase): C3943_16970.
2-Oxoadipate <=> L-2-Aminoadipate. L-2-Aminoadipate + 2-Oxoglutarate <=> 2-Oxoadipate + L-Glutamate (R01939, EC 2.6.1.39). Catalysed by 2-aminoadipate transaminase: C3943_13950.
Pyruvate => Acetyl-CoA. Pyruvate + CoA + NAD+ <=> Acetyl-CoA + CO2 + NADH + H+ (R00209, EC 1.2.1.104). Catalysed by pyruvate dehydrogenase E1 component subunit alpha: pdhA (C3943_05165); pyruvate dehydrogenase E1 component subunit beta: C3943_05170; dihydrolipoyl dehydrogenase: lpdA; pyruvate dehydrogenase E2 component (dihydrolipoyllysine-residue acetyltransferase): C3943_05175, C3943_26655.
Pyruvate => Acetyl-CoA. 2 Reduced ferredoxin + Acetyl-CoA + CO2 + 2 H+ <=> 2 Oxidized ferredoxin + Pyruvate + CoA (R01196, EC 1.2.7.11). Catalysed by 2-oxoglutarate/2-oxoacid ferredoxin oxidoreductase subunit alpha: C3943_06550; 2-oxoglutarate/2-oxoacid ferredoxin oxidoreductase subunit beta: C3943_06555.
3-Methyl-2-oxobutanoic acid => 2-Methylpropanoyl-CoA. 3-Methyl-2-oxobutanoic acid + CoA + NAD+ <=> 2-Methylpropanoyl-CoA + CO2 + NADH + H+ (R01210, EC 1.2.1.25). Catalysed by 2-oxoisovalerate dehydrogenase E1 component subunit alpha: C3943_13760; 2-oxoisovalerate dehydrogenase E1 component subunit beta: C3943_13765; dihydrolipoyl dehydrogenase: lpdA; 2-oxoisovalerate dehydrogenase E2 component (dihydrolipoyl transacylase): C3943_13770.
(S)-3-Methyl-2-oxopentanoic acid => (S)-2-Methylbutanoyl-CoA. (S)-3-Methyl-2-oxopentanoic acid + CoA + NAD+ <=> (S)-2-Methylbutanoyl-CoA + CO2 + NADH + H+ (R03171, EC 1.2.1.25). Catalysed by 2-oxoisovalerate dehydrogenase E1 component subunit alpha: C3943_13760; 2-oxoisovalerate dehydrogenase E1 component subunit beta: C3943_13765; dihydrolipoyl dehydrogenase: lpdA; 2-oxoisovalerate dehydrogenase E2 component (dihydrolipoyl transacylase): C3943_13770.
Oxaloacetate <=> L-Aspartate. L-Aspartate + 2-Oxoglutarate <=> Oxaloacetate + L-Glutamate (R00355, EC 2.6.1.1). Catalysed by aspartate aminotransferase: C3943_09060.
alpha-Isopropylmalate => (2R,3S)-3-Isopropylmalate. (2R,3S)-3-Isopropylmalate <=> alpha-Isopropylmalate (R10170, EC 4.2.1.33). Catalysed by 3-isopropylmalate/(R)-2-methylmalate dehydratase large subunit: leuC; 3-isopropylmalate/(R)-2-methylmalate dehydratase small subunit: leuD.
(2R,3S)-3-Isopropylmalate => 4-Methyl-2-oxopentanoate. (2R,3S)-3-Isopropylmalate + NAD+ <=> 4-Methyl-2-oxopentanoate + CO2 + NADH + H+ (R10052, EC 1.1.1.85). Catalysed by 3-isopropylmalate dehydrogenase: leuB.
4-Methyl-2-oxopentanoate => 3-Methylbutanoyl-CoA. 4-Methyl-2-oxopentanoate + CoA + NAD+ <=> 3-Methylbutanoyl-CoA + CO2 + NADH + H+ (R01651, EC 1.2.1.25). Catalysed by 2-oxoisovalerate dehydrogenase E1 component subunit alpha: C3943_13760; 2-oxoisovalerate dehydrogenase E1 component subunit beta: C3943_13765; dihydrolipoyl dehydrogenase: lpdA; 2-oxoisovalerate dehydrogenase E2 component (dihydrolipoyl transacylase): C3943_13770.
L-Alanine <=> Pyruvate. L-Alanine + Glyoxylate <=> Pyruvate + Glycine (R00369, EC 2.6.1.-). Catalysed by 2-aminoadipate transaminase: C3943_13950.
2-(2'-Methylthio)ethylmalic acid <=> 3-(2'-Methylthio)ethylmalic acid (R08620, EC 4.2.1.170). Catalysed by 3-isopropylmalate/(R)-2-methylmalate dehydratase large subunit: leuC.
2-(3'-Methylthio)propylmalic acid <=> 3-(3'-Methylthio)propylmalic acid (R08624, EC 4.2.1.170). Catalysed by 3-isopropylmalate/(R)-2-methylmalate dehydratase large subunit: leuC.
2-(4'-Methylthio)butylmalic acid <=> 3-(4'-Methylthio)butylmalic acid (R08628, EC 4.2.1.170). Catalysed by 3-isopropylmalate/(R)-2-methylmalate dehydratase large subunit: leuC.
2-(5'-Methylthio)pentylmalic acid <=> 3-(5'-Methylthio)pentylmalic acid (R08634, EC 4.2.1.170). Catalysed by 3-isopropylmalate/(R)-2-methylmalate dehydratase large subunit: leuC.
2-(6'-Methylthio)hexylmalic acid <=> 3-(6'-Methylthio)hexylmalic acid (R08641, EC 4.2.1.170). Catalysed by 3-isopropylmalate/(R)-2-methylmalate dehydratase large subunit: leuC.
2-(7'-Methylthio)heptylmalic acid <=> 3-(7'-Methylthio)heptylmalic acid (R08645, EC 4.2.1.170). Catalysed by 3-isopropylmalate/(R)-2-methylmalate dehydratase large subunit: leuC.

[Modules complete in this genome]
Ornithine biosynthesis, glutamate => ornithine (M00028)
Citrate cycle, first carbon oxidation, oxaloacetate => 2-oxoglutarate (M00010)
Citrate cycle, second carbon oxidation, 2-oxoglutarate => oxaloacetate (M00011)
Leucine biosynthesis, 2-oxoisovalerate => 2-oxoisocaproate (M00432)
Pyruvate oxidation, pyruvate => acetyl-CoA (M00307)
